Pathway: Nucleotide excision repair - Bacillus sp. JS
KEGG pathway bjs03420
Organism: Bacillus sp. JS (Prokaryotes > Bacteria > Bacilli > Bacillus)
Projected from a reference pathway through KEGG orthologs, so not all of it need apply to this organism.
Class: Genetic Information Processing > Replication and repair

Nucleotide excision repair (NER) is a mechanism to recognize and repair bulky DNA damage caused by compounds, environmental carcinogens, and exposure to UV-light. In humans hereditary defects in the NER pathway are linked to at least three diseases: xeroderma pigmentosum (XP), Cockayne syndrome (CS), and trichothiodystrophy (TTD). The repair of damaged DNA involves at least 30 polypeptides within two different sub-pathways of NER known as transcription-coupled repair (TCR-NER) and global genome repair (GGR-NER). TCR refers to the expedited repair of lesions located in the actively transcribed strand of genes by RNA polymerase II (RNAP II). In GGR-NER the first step of damage recognition involves XPC-hHR23B complex together with XPE complex (in prokaryotes, uvrAB complex). The following steps of GGR-NER and TCR-NER are similar.

Genes:
- MY9_0054: transcription-repair coupling factor [K03723; EC 5.6.2.4]
- MY9_3560: excinuclease ABC subunit A [K03701]
- MY9_3561: excinuclease ABC subunit B [K03702]
- MY9_2839: excinuclease ABC subunit C [K03703]
- MY9_0737: ATP-dependent DNA helicase PcrA [K03657; EC 5.6.2.4]
- MY9_1289: UvrD [K03657; EC 5.6.2.4]
- MY9_3391: UvrD/Rep family helicase [K03657; EC 5.6.2.4]
- MY9_2900: hypothetical protein [K02335; EC 2.7.7.7]
- MY9_0738: NAD-dependent DNA ligase LigA [K01972; EC 6.5.1.2]

Related pathways:
- RNA polymerase
